# 2-Oxocarboxylic acid metabolism - Trifolium pratense (red clover)
KEGG pathway tpra01210
Organism: Trifolium pratense (red clover) (Eukaryotes > Plants > Eudicots > Pea family)
Projected from a reference pathway through KEGG orthologs, so not all of it need apply to this organism.
Class: Pathway map

2-Oxocarboxylic acids, also called 2-oxo acids and alpha-keto acids, are the most elementary set of metabolites that includes pyruvate (2-oxopropanoate), 2-oxobutanoate, oxaloacetate (2-oxosuccinate) and 2-oxoglutarate. This diagram illustrates the architecture of chain extension and modification reaction modules for 2-oxocarboxylic acids. The chain extension module RM001 is a tricarboxylic pathway where acetyl-CoA derived carbon is used to extend the chain length by one. The chain modification modules RM002 (including RM032) and RM033, together with a reductive amination step (RC00006 or RC00036), generate basic and branched-chain amino acids, respectively. The modification module RM030 is used in the biosynthesis of glucosinolates, a class of plant secondary metabolites, for conversion to oxime followed by addition of thio-glucose moiety. Furthermore, the chain extension from 2-oxoadipate to 2-oxosuberate is followed by coenzyme B biosynthesis in methonogenic archaea.

[Valine/isoleucine biosynthesis, pyruvate => valine / 2-oxobutanoate => isoleucine (module M00019, complete in this genome)]
1. Pyruvate => (S)-2-Acetolactate. (S)-2-Acetolactate + CO2 <=> 2 Pyruvate (R00226, EC 2.2.1.6). Catalysed by acetolactate synthase I/II/III large subunit: 123907083, 123918028; acetolactate synthase I/III small subunit: 123917809.
2. (S)-2-Acetolactate <=> 3-Hydroxy-3-methyl-2-oxobutanoic acid (R05071, EC 1.1.1.86). Catalysed by ketol-acid reductoisomerase: 123893953, 123917599.
3. 3-Hydroxy-3-methyl-2-oxobutanoic acid => (R)-2,3-Dihydroxy-3-methylbutanoate. (R)-2,3-Dihydroxy-3-methylbutanoate + NADP+ <=> 3-Hydroxy-3-methyl-2-oxobutanoic acid + NADPH + H+ (R04440, EC 1.1.1.86). Catalysed by ketol-acid reductoisomerase: 123893953, 123917599.
Alternative to steps 2-3: (S)-2-Acetolactate => (R)-2,3-Dihydroxy-3-methylbutanoate. (R)-2,3-Dihydroxy-3-methylbutanoate + NADP+ <=> (S)-2-Acetolactate + NADPH + H+ (R04439, EC 1.1.1.86). Catalysed by ketol-acid reductoisomerase: 123893953, 123917599.
4. (R)-2,3-Dihydroxy-3-methylbutanoate => 3-Methyl-2-oxobutanoic acid. (R)-2,3-Dihydroxy-3-methylbutanoate <=> 3-Methyl-2-oxobutanoic acid + H2O (R04441, EC 4.2.1.9). Catalysed by dihydroxy-acid dehydratase: 123897502.
5. 3-Methyl-2-oxobutanoic acid <=> L-Valine. L-Valine + 2-Oxoglutarate <=> 3-Methyl-2-oxobutanoic acid + L-Glutamate (R01214, EC 2.6.1.42). Catalysed by branched-chain amino acid aminotransferase: 123894257, 123908051, 123918101, 123918106.
6. New starting compound: 2-Oxobutanoate => (S)-2-Aceto-2-hydroxybutanoate. Pyruvate + 2-Oxobutanoate <=> (S)-2-Aceto-2-hydroxybutanoate + CO2 (R08648, EC 2.2.1.6). Catalysed by acetolactate synthase I/II/III large subunit: 123907083, 123918028; acetolactate synthase I/III small subunit: 123917809.
7. (S)-2-Aceto-2-hydroxybutanoate <=> (R)-3-Hydroxy-3-methyl-2-oxopentanoate (R05069, EC 1.1.1.86). Catalysed by ketol-acid reductoisomerase: 123893953, 123917599.
8. (R)-3-Hydroxy-3-methyl-2-oxopentanoate => (R)-2,3-Dihydroxy-3-methylpentanoate. (R)-2,3-Dihydroxy-3-methylpentanoate + NADP+ <=> (R)-3-Hydroxy-3-methyl-2-oxopentanoate + NADPH + H+ (R05068, EC 1.1.1.86). Catalysed by ketol-acid reductoisomerase: 123893953, 123917599.
9. (R)-2,3-Dihydroxy-3-methylpentanoate => (S)-3-Methyl-2-oxopentanoic acid. (R)-2,3-Dihydroxy-3-methylpentanoate <=> (S)-3-Methyl-2-oxopentanoic acid + H2O (R05070, EC 4.2.1.9). Catalysed by dihydroxy-acid dehydratase: 123897502.
10. (S)-3-Methyl-2-oxopentanoic acid <=> L-Isoleucine. L-Isoleucine + 2-Oxoglutarate <=> (S)-3-Methyl-2-oxopentanoic acid + L-Glutamate (R02199, EC 2.6.1.42). Catalysed by branched-chain amino acid aminotransferase: 123894257, 123908051, 123918101, 123918106.

[Citrate cycle, first carbon oxidation, oxaloacetate => 2-oxoglutarate (module M00010, complete in this genome)]
1. Oxaloacetate + Acetyl-CoA => Citrate. Citrate + CoA <=> Acetyl-CoA + H2O + Oxaloacetate (R00351, EC 2.3.3.1). Catalysed by citrate synthase: 123882239, 123899964, 123917191.
2. Citrate => Isocitrate. Citrate <=> cis-Aconitate + H2O (R01325, EC 4.2.1.3). Catalysed by aconitate hydratase: 123893094, 123897459, 123897509, 123908006, 123920304. Then: Isocitrate <=> cis-Aconitate + H2O (R01900, EC 4.2.1.3). Catalysed by aconitate hydratase: 123893094, 123897459, 123897509, 123908006, 123920304. Alternatively: Citrate <=> Isocitrate (R01324, EC 4.2.1.3). Catalysed by aconitate hydratase: 123893094, 123897459, 123897509, 123908006, 123920304.
3. Isocitrate => 2-Oxoglutarate. Isocitrate + NADP+ <=> Oxalosuccinate + NADPH + H+ (R01899, EC 1.1.1.42). Catalysed by isocitrate dehydrogenase: 123893853, 123906615, 123920782. Then: Oxalosuccinate <=> 2-Oxoglutarate + CO2 (R00268, EC 1.1.1.42). Catalysed by isocitrate dehydrogenase: 123893853, 123906615, 123920782. Alternatively: Isocitrate + NADP+ <=> 2-Oxoglutarate + CO2 + NADPH + H+ (R00267, EC 1.1.1.42). Catalysed by isocitrate dehydrogenase: 123893853, 123906615, 123920782. Alternatively: Isocitrate + NAD+ <=> 2-Oxoglutarate + CO2 + NADH + H+ (R00709, EC 1.1.1.41). Catalysed by isocitrate dehydrogenase (NAD+): 123882446, 123905637, 123907079, 123915868.

[Ornithine biosynthesis, glutamate => ornithine (module M00028, complete in this genome)]
1. L-Glutamate => N-Acetyl-L-glutamate. Acetyl-CoA + L-Glutamate <=> CoA + N-Acetyl-L-glutamate (R00259, EC 2.3.1.1). Catalysed by glutamate N-acetyltransferase / amino-acid N-acetyltransferase: 123914237; amino-acid N-acetyltransferase: 123906309.
2. N-Acetyl-L-glutamate => N-Acetyl-L-glutamate 5-phosphate. ATP + N-Acetyl-L-glutamate <=> ADP + N-Acetyl-L-glutamate 5-phosphate (R02649, EC 2.7.2.8). Catalysed by acetylglutamate kinase: 123899498.
3. N-Acetyl-L-glutamate 5-phosphate => N-Acetyl-L-glutamate 5-semialdehyde. N-Acetyl-L-glutamate 5-semialdehyde + Orthophosphate + NADP+ <=> N-Acetyl-L-glutamate 5-phosphate + NADPH + H+ (R03443, EC 1.2.1.38). Catalysed by N-acetyl-gamma-glutamyl-phosphate reductase: 123884626, 123901637.
4. N-Acetyl-L-glutamate 5-semialdehyde => N-Acetylornithine. N-Acetylornithine + 2-Oxoglutarate <=> N-Acetyl-L-glutamate 5-semialdehyde + L-Glutamate (R02283, EC 2.6.1.11). Catalysed by acetylornithine aminotransferase: 123883341, 123885775, 123890011.
5. N-Acetylornithine => L-Ornithine. N-Acetylornithine + H2O <=> Acetate + L-Ornithine (R00669, EC 3.5.1.14, 3.5.1.16). Catalysed by acetylornithine deacetylase: 123908859, 123909100, 123910007, 123910182; aminoacylase: 123907384, 123921897. Alternatively: N-Acetylornithine + L-Glutamate <=> L-Ornithine + N-Acetyl-L-glutamate (R02282, EC 2.3.1.35). Catalysed by glutamate N-acetyltransferase / amino-acid N-acetyltransferase: 123914237.

[Leucine biosynthesis, 2-oxoisovalerate => 2-oxoisocaproate (module M00432, complete in this genome)]
1. 3-Methyl-2-oxobutanoic acid + Acetyl-CoA => alpha-Isopropylmalate. alpha-Isopropylmalate + CoA <=> Acetyl-CoA + 3-Methyl-2-oxobutanoic acid + H2O (R01213, EC 2.3.3.13). Catalysed by 2-isopropylmalate synthase: 123893263, 123908750.
2. alpha-Isopropylmalate => (2R,3S)-3-Isopropylmalate. alpha-Isopropylmalate <=> 2-Isopropylmaleate + H2O (R03968, EC 4.2.1.33). Catalysed by 3-isopropylmalate/(R)-2-methylmalate dehydratase large subunit: 123902189, 123902494; 3-isopropylmalate/(R)-2-methylmalate dehydratase small subunit: 123921567. Then: (2R,3S)-3-Isopropylmalate <=> 2-Isopropylmaleate + H2O (R04001, EC 4.2.1.33). Catalysed by 3-isopropylmalate/(R)-2-methylmalate dehydratase large subunit: 123902189, 123902494; 3-isopropylmalate/(R)-2-methylmalate dehydratase small subunit: 123921567.
3. (2R,3S)-3-Isopropylmalate => 4-Methyl-2-oxopentanoate. (2R,3S)-3-Isopropylmalate + NAD+ <=> (2S)-2-Isopropyl-3-oxosuccinate + NADH + H+ (R04426, EC 1.1.1.85). Catalysed by 3-isopropylmalate dehydrogenase: 123895037, 123899811. Then: 4-Methyl-2-oxopentanoate + CO2 <=> (2S)-2-Isopropyl-3-oxosuccinate (R01652). Non-enzymatic.

[Isoleucine biosynthesis, pyruvate => 2-oxobutanoate (module M00535, partly present)]
1. Pyruvate => (R)-2-Methylmalate. Reaction R07399. No gene is listed for this step.
2. (R)-2-Methylmalate => 2-Methylmaleate. (R)-2-Methylmalate <=> 2-Methylmaleate + H2O (R03896, EC 4.2.1.35). Catalysed by 3-isopropylmalate/(R)-2-methylmalate dehydratase large subunit: 123902189, 123902494; 3-isopropylmalate/(R)-2-methylmalate dehydratase small subunit: 123921567.
3. 2-Methylmaleate => D-erythro-3-Methylmalate. 2-Methylmaleate + H2O <=> D-erythro-3-Methylmalate (R03898, EC 4.2.1.35). Catalysed by 3-isopropylmalate/(R)-2-methylmalate dehydratase large subunit: 123902189, 123902494; 3-isopropylmalate/(R)-2-methylmalate dehydratase small subunit: 123921567.
4. D-erythro-3-Methylmalate => 2-Oxobutanoate. 2-Oxobutanoate + CO2 + NADH + H+ <=> D-erythro-3-Methylmalate + NAD+ (R00994, EC 1.1.1.85). Catalysed by 3-isopropylmalate dehydrogenase: 123895037, 123899811.

[Further reactions]
L-Aspartate => 4-Phospho-L-aspartate. ATP + L-Aspartate <=> ADP + 4-Phospho-L-aspartate (R00480, EC 2.7.2.4). Catalysed by aspartate kinase: 123888159, 123907371.
4-Phospho-L-aspartate => L-Aspartate 4-semialdehyde. L-Aspartate 4-semialdehyde + Orthophosphate + NADP+ <=> 4-Phospho-L-aspartate + NADPH + H+ (R02291, EC 1.2.1.11). Catalysed by aspartate-semialdehyde dehydrogenase: 123918418.
2-Oxoglutarate <=> L-Glutamate. L-Alanine + 2-Oxoglutarate <=> Pyruvate + L-Glutamate (R00258, EC 2.6.1.2). Catalysed by alanine transaminase: 123884072, 123884089; glutamate--glyoxylate aminotransferase: 123908296.
Links 2-Oxoglutarate + L-Phenylalanine and L-Glutamate + Phenylpyruvate. L-Phenylalanine + 2-Oxoglutarate <=> Phenylpyruvate + L-Glutamate (R00694, EC 2.6.1.1). Catalysed by aspartate aminotransferase, chloroplastic: 123915562; aspartate aminotransferase, cytoplasmic: 123899378; aspartate aminotransferase, mitochondrial: 123905767.
Links 2-Oxoglutarate + L-Tyrosine and L-Glutamate + 3-(4-Hydroxyphenyl)pyruvate. L-Tyrosine + 2-Oxoglutarate <=> 3-(4-Hydroxyphenyl)pyruvate + L-Glutamate (R00734, EC 2.6.1.1). Catalysed by aspartate aminotransferase, chloroplastic: 123915562; aspartate aminotransferase, cytoplasmic: 123899378; aspartate aminotransferase, mitochondrial: 123905767.
2-Oxoglutarate => Succinyl-CoA. 2-Oxoglutarate + CoA + NAD+ <=> Succinyl-CoA + CO2 + NADH + H+ (R08549, EC 1.2.1.105). Catalysed by 2-oxoglutarate dehydrogenase E1 component: 123883172, 123883342, 123922625, 123923937; dihydrolipoyl dehydrogenase: 123885318, 123885417, 123907229, 123921189; 2-oxoglutarate dehydrogenase E2 component (dihydrolipoamide succinyltransferase): 123920905.
2-Oxoadipate => Glutaryl-CoA. 2-Oxoadipate + CoA + NAD+ <=> Glutaryl-CoA + CO2 + NADH + H+ (R01933, EC 1.2.1.-). Catalysed by dihydrolipoyl dehydrogenase: 123885318, 123885417, 123907229, 123921189; 2-oxoglutarate dehydrogenase E2 component (dihydrolipoamide succinyltransferase): 123920905.
Pyruvate => Acetyl-CoA. Pyruvate + CoA + NAD+ <=> Acetyl-CoA + CO2 + NADH + H+ (R00209, EC 1.2.1.104). Catalysed by pyruvate dehydrogenase E1 component subunit alpha: 123884699, 123895339, 123906837; pyruvate dehydrogenase E1 component subunit beta: 123890800, 123908648, 123910575, 123914343; dihydrolipoyl dehydrogenase: 123885318, 123885417, 123907229, 123921189; pyruvate dehydrogenase E2 component (dihydrolipoyllysine-residue acetyltransferase): 123884488, 123900241, 123918800, 123920623.
3-Methyl-2-oxobutanoic acid => 2-Methylpropanoyl-CoA. 3-Methyl-2-oxobutanoic acid + CoA + NAD+ <=> 2-Methylpropanoyl-CoA + CO2 + NADH + H+ (R01210, EC 1.2.1.25). Catalysed by 2-oxoisovalerate dehydrogenase E1 component subunit alpha: 123909361, 123916643; 2-oxoisovalerate dehydrogenase E1 component subunit beta: 123919564; dihydrolipoyl dehydrogenase: 123885318, 123885417, 123907229, 123921189; 2-oxoisovalerate dehydrogenase E2 component (dihydrolipoyl transacylase): 123882099.
2-Oxobutanoate <=> (S)-2-Aminobutanoate. (S)-2-Aminobutanoate + 2-Oxoglutarate <=> 2-Oxobutanoate + L-Glutamate (R10991, EC 2.6.1.42). Catalysed by branched-chain amino acid aminotransferase: 123894257, 123908051, 123918101, 123918106.
2-Oxobutanoate <=> (S)-2-Aminobutanoate. L-Alanine + 2-Oxobutanoate <=> Pyruvate + (S)-2-Aminobutanoate (R10992, EC 2.6.1.44). Catalysed by alanine-glyoxylate transaminase / (R)-3-amino-2-methylpropionate-pyruvate transaminase: 123888961, 123889704, 123913899, 123915767.
(S)-3-Methyl-2-oxopentanoic acid => (S)-2-Methylbutanoyl-CoA. (S)-3-Methyl-2-oxopentanoic acid + CoA + NAD+ <=> (S)-2-Methylbutanoyl-CoA + CO2 + NADH + H+ (R03171, EC 1.2.1.25). Catalysed by 2-oxoisovalerate dehydrogenase E1 component subunit alpha: 123909361, 123916643; 2-oxoisovalerate dehydrogenase E1 component subunit beta: 123919564; dihydrolipoyl dehydrogenase: 123885318, 123885417, 123907229, 123921189; 2-oxoisovalerate dehydrogenase E2 component (dihydrolipoyl transacylase): 123882099.
Oxaloacetate <=> L-Aspartate. L-Aspartate + 2-Oxoglutarate <=> Oxaloacetate + L-Glutamate (R00355, EC 2.6.1.1). Catalysed by aspartate aminotransferase, chloroplastic: 123915562; aspartate aminotransferase, cytoplasmic: 123899378; aspartate aminotransferase, mitochondrial: 123905767.
alpha-Isopropylmalate => (2R,3S)-3-Isopropylmalate. (2R,3S)-3-Isopropylmalate <=> alpha-Isopropylmalate (R10170, EC 4.2.1.33). Catalysed by 3-isopropylmalate/(R)-2-methylmalate dehydratase large subunit: 123902189, 123902494; 3-isopropylmalate/(R)-2-methylmalate dehydratase small subunit: 123921567.
(2R,3S)-3-Isopropylmalate => 4-Methyl-2-oxopentanoate. (2R,3S)-3-Isopropylmalate + NAD+ <=> 4-Methyl-2-oxopentanoate + CO2 + NADH + H+ (R10052, EC 1.1.1.85). Catalysed by 3-isopropylmalate dehydrogenase: 123895037, 123899811.
4-Methyl-2-oxopentanoate <=> L-Leucine. L-Leucine + 2-Oxoglutarate <=> 4-Methyl-2-oxopentanoate + L-Glutamate (R01090, EC 2.6.1.42). Catalysed by branched-chain amino acid aminotransferase: 123894257, 123908051, 123918101, 123918106.
4-Methyl-2-oxopentanoate => 3-Methylbutanoyl-CoA. 4-Methyl-2-oxopentanoate + CoA + NAD+ <=> 3-Methylbutanoyl-CoA + CO2 + NADH + H+ (R01651, EC 1.2.1.25). Catalysed by 2-oxoisovalerate dehydrogenase E1 component subunit alpha: 123909361, 123916643; 2-oxoisovalerate dehydrogenase E1 component subunit beta: 123919564; dihydrolipoyl dehydrogenase: 123885318, 123885417, 123907229, 123921189; 2-oxoisovalerate dehydrogenase E2 component (dihydrolipoyl transacylase): 123882099.
L-Alanine <=> Pyruvate. L-Alanine + Glyoxylate <=> Pyruvate + Glycine (R00369, EC 2.6.1.44). Catalysed by alanine-glyoxylate transaminase / (R)-3-amino-2-methylpropionate-pyruvate transaminase: 123888961, 123889704, 123913899, 123915767; alanine-glyoxylate transaminase / serine-glyoxylate transaminase / serine-pyruvate transaminase: 123917299, 123923206; glutamate--glyoxylate aminotransferase: 123908296.
Indolylmethylthiohydroximate => Indolylmethyl-desulfoglucosinolate. Indolylmethylthiohydroximate + UDP-glucose <=> Indolylmethyl-desulfoglucosinolate + UDP (R08164, EC 2.4.1.195). Catalysed by N-hydroxythioamide S-beta-glucosyltransferase: 123906785.
2-(2'-Methylthio)ethylmalic acid <=> 3-(2'-Methylthio)ethylmalic acid (R08620, EC 4.2.1.170). Catalysed by 3-isopropylmalate/(R)-2-methylmalate dehydratase large subunit: 123902189, 123902494.
Links 2-Oxo-5-methylthiopentanoic acid and Homomethionine. 2-Oxo-5-methylthiopentanoic acid + L-Amino acid <=> Homomethionine + 2-Oxo acid (R08622, EC 2.6.1.-). Catalysed by branched-chain amino acid aminotransferase: 123894257, 123908051, 123918101, 123918106.
4-Methylthiobutylthiohydroximate => 3-Methylthiopropyl-desulfoglucosinolate. 4-Methylthiobutylthiohydroximate + UDP-glucose <=> 3-Methylthiopropyl-desulfoglucosinolate + UDP (R08668, EC 2.4.1.195). Catalysed by N-hydroxythioamide S-beta-glucosyltransferase: 123906785.
2-(3'-Methylthio)propylmalic acid <=> 3-(3'-Methylthio)propylmalic acid (R08624, EC 4.2.1.170). Catalysed by 3-isopropylmalate/(R)-2-methylmalate dehydratase large subunit: 123902189, 123902494.
Links 2-Oxo-6-methylthiohexanoic acid and Dihomomethionine. 2-Oxo-6-methylthiohexanoic acid + L-Amino acid <=> Dihomomethionine + 2-Oxo acid (R08626, EC 2.6.1.-). Catalysed by branched-chain amino acid aminotransferase: 123894257, 123908051, 123918101, 123918106.
2-(4'-Methylthio)butylmalic acid <=> 3-(4'-Methylthio)butylmalic acid (R08628, EC 4.2.1.170). Catalysed by 3-isopropylmalate/(R)-2-methylmalate dehydratase large subunit: 123902189, 123902494.
2-(5'-Methylthio)pentylmalic acid <=> 3-(5'-Methylthio)pentylmalic acid (R08634, EC 4.2.1.170). Catalysed by 3-isopropylmalate/(R)-2-methylmalate dehydratase large subunit: 123902189, 123902494.
2-(6'-Methylthio)hexylmalic acid <=> 3-(6'-Methylthio)hexylmalic acid (R08641, EC 4.2.1.170). Catalysed by 3-isopropylmalate/(R)-2-methylmalate dehydratase large subunit: 123902189, 123902494.
2-(7'-Methylthio)heptylmalic acid <=> 3-(7'-Methylthio)heptylmalic acid (R08645, EC 4.2.1.170). Catalysed by 3-isopropylmalate/(R)-2-methylmalate dehydratase large subunit: 123902189, 123902494.
Phenylacetothiohydroximate => Benzyl-desulfoglucosinolate. UDP-glucose + Phenylacetothiohydroximate <=> UDP + Desulfoglucotropeolin (R03213, EC 2.4.1.195). Catalysed by N-hydroxythioamide S-beta-glucosyltransferase: 123906785.

[Modules complete in this genome]
Valine/isoleucine biosynthesis, pyruvate => valine / 2-oxobutanoate => isoleucine (M00019)
Ornithine biosynthesis, glutamate => ornithine (M00028)
Citrate cycle, first carbon oxidation, oxaloacetate => 2-oxoglutarate (M00010)
Citrate cycle, second carbon oxidation, 2-oxoglutarate => oxaloacetate (M00011)
Leucine biosynthesis, 2-oxoisovalerate => 2-oxoisocaproate (M00432)
Pyruvate oxidation, pyruvate => acetyl-CoA (M00307)

[Related pathways]
Citrate cycle (TCA cycle); Arginine biosynthesis; Alanine, aspartate and glutamate metabolism; Glycine, serine and threonine metabolism; Cysteine and methionine metabolism; Valine, leucine and isoleucine biosynthesis; Lysine biosynthesis; Lysine degradation; Pyruvate metabolism; Propanoate metabolism; Glucosinolate biosynthesis
